A KEGG organism pathway
Organism: Ammodytes marinus (lesser sand-eel)
Projected from a reference pathway through KEGG orthologs, so not all of it need apply to this organism.
Only part of this genome's gene assignments is listed here. (part 2 of 5)

Reaction sequence 14 (genes listed for only part of it)
Step 5: New starting compound: (6Z,9Z,12Z,15Z,18Z)-Tetracosapentaenoyl-CoA => (2E,6Z,9Z,12Z,15Z,18Z)-Tetracosahexaenoyl-CoA. (6Z,9Z,12Z,15Z,18Z)-Tetracosapentaenoyl-CoA + Oxygen <=> (2E,6Z,9Z,12Z,15Z,18Z)-Tetracosahexaenoyl-CoA + Hydrogen peroxide (R07950, EC 1.3.3.6). Catalysed by acyl-CoA oxidase: acox1, acox3.
Step 6: (2E,6Z,9Z,12Z,15Z,18Z)-Tetracosahexaenoyl-CoA => (3R,6Z,9Z,12Z,15Z,18Z)-3-Hydroxytetracosapentaenoyl-CoA. Reaction R07951.
Step 7: (3R,6Z,9Z,12Z,15Z,18Z)-3-Hydroxytetracosapentaenoyl-CoA => (6Z,9Z,12Z,15Z,18Z)-3-Oxotetracosapentaenoyl-CoA. Reaction R07952.
Step 8: (6Z,9Z,12Z,15Z,18Z)-3-Oxotetracosapentaenoyl-CoA => (4Z,7Z,10Z,13Z,16Z)-Docosapentaenoyl-CoA. (4Z,7Z,10Z,13Z,16Z)-Docosapentaenoyl-CoA + Acetyl-CoA <=> CoA + (6Z,9Z,12Z,15Z,18Z)-3-Oxotetracosapentaenoyl-CoA (R07953, EC 2.3.1.176). Catalysed by sterol carrier protein 2: scp2a.

Reaction sequence 15
Step 1: Dimethylallyl diphosphate + Isopentenyl diphosphate <=> Geranyl diphosphate. Dimethylallyl diphosphate + Isopentenyl diphosphate <=> Diphosphate + Geranyl diphosphate (R01658, EC 2.5.1.1). Catalysed by farnesyl diphosphate synthase: fdps (307259803); geranylgeranyl diphosphate synthase, type III: ggps1 (307257871).
Step 2: Geranyl diphosphate + Isopentenyl diphosphate <=> trans,trans-Farnesyl diphosphate. Geranyl diphosphate + Isopentenyl diphosphate <=> Diphosphate + trans,trans-Farnesyl diphosphate (R02003, EC 2.5.1.10). Catalysed by farnesyl diphosphate synthase: fdps; geranylgeranyl diphosphate synthase, type III: ggps1.
Step 3: trans,trans-Farnesyl diphosphate + Isopentenyl diphosphate <=> Geranylgeranyl diphosphate. trans,trans-Farnesyl diphosphate + Isopentenyl diphosphate <=> Diphosphate + Geranylgeranyl diphosphate (R02061, EC 2.5.1.29). Catalysed by geranylgeranyl diphosphate synthase, type III: ggps1.

Reaction sequence 16 (genes listed for only part of it)
Step 1: L-Methionine <=> S-Adenosyl-L-methionine. Orthophosphate + Diphosphate + S-Adenosyl-L-methionine <=> ATP + L-Methionine + H2O (R00177, EC 2.5.1.6). Catalysed by S-adenosylmethionine synthetase: mat1a (307257582), mat2ab (307257920), mat2aa (307264713), mat2al (307265506), LOC307267301 (307267301).
Step 2: S-Adenosyl-L-methionine <=> S-Adenosyl-L-homocysteine. S-Adenosyl-L-methionine + DNA cytosine <=> S-Adenosyl-L-homocysteine + 5-Methylcytosine in DNA (R04858, EC 2.1.1.37). Catalysed by DNA (cytosine-5)-methyltransferase 3: dnmt3ab (307261810), LOC307265853 (307265853).
Step 3: S-Adenosyl-L-homocysteine <=> L-Homocysteine. Reaction R00192.
Step 4: L-Serine + L-Homocysteine <=> L-Cystathionine. L-Serine + L-Homocysteine <=> L-Cystathionine + H2O (R01290, EC 4.2.1.22). Catalysed by cystathionine beta-synthase: cbsa (307269826).

Reaction sequence 17 (genes listed for only part of it)
Step 1: 1-Phosphatidyl-D-myo-inositol <=> 1-Phosphatidyl-1D-myo-inositol 4-phosphate. Reaction R03361.
Step 2: 1-Phosphatidyl-1D-myo-inositol 4-phosphate <=> 1-Phosphatidyl-D-myo-inositol 4,5-bisphosphate. ATP + 1-Phosphatidyl-1D-myo-inositol 4-phosphate <=> ADP + 1-Phosphatidyl-D-myo-inositol 4,5-bisphosphate (R03469, EC 2.7.1.68). Catalysed by 1-phosphatidylinositol-4-phosphate 5-kinase: pip5k1ca (307254445), pip5k1bb (307258672), pip5k1ab (307259921).
Step 3: 1-Phosphatidyl-D-myo-inositol 4,5-bisphosphate <=> D-myo-Inositol 1,4,5-trisphosphate. 1-Phosphatidyl-D-myo-inositol 4,5-bisphosphate + H2O <=> D-myo-Inositol 1,4,5-trisphosphate + 1,2-Diacyl-sn-glycerol (R03435, EC 3.1.4.11). Catalysed by phosphatidylinositol phospholipase C, gamma-1: plcg1 (307253371), LOC307254522 (307254522); phosphatidylinositol phospholipase C, delta: plcd4b (307258613), plcd3a (307262638), plcd4a (307269895); phosphatidylinositol phospholipase C, beta: plcb1 (307257621), plcb2 (307261975), plcb1l (307265633), plcb4b (307266348), plcb3 (307269207); phosphatidylinositol phospholipase C, gamma-2: LOC307250905 (307250905).
Step 4: D-myo-Inositol 1,4,5-trisphosphate <=> 1D-myo-Inositol 1,3,4,5-tetrakisphosphate. ATP + D-myo-Inositol 1,4,5-trisphosphate <=> ADP + 1D-myo-Inositol 1,3,4,5-tetrakisphosphate (R03433, EC 2.7.1.127). Catalysed by 1D-myo-inositol-triphosphate 3-kinase: itpka (307261829).

Reaction sequence 18 (genes listed for only part of it)
Step 1: L-Tyrosine <=> 3-(4-Hydroxyphenyl)pyruvate. L-Tyrosine + 2-Oxoglutarate <=> 3-(4-Hydroxyphenyl)pyruvate + L-Glutamate (R00734, EC 2.6.1.1, 2.6.1.5). Catalysed by tyrosine aminotransferase: tat (307250139); aspartate aminotransferase, mitochondrial: LOC307249192 (307249192).
Step 2: 3-(4-Hydroxyphenyl)pyruvate <=> Homogentisate. Reaction R02521.
Step 3: Homogentisate <=> 4-Maleylacetoacetate. Reaction R02519.
Step 4: 4-Maleylacetoacetate <=> 4-Fumarylacetoacetate (R03181, EC 5.2.1.2). Catalysed by maleylacetoacetate isomerase: gstz1 (307261701).
Step 5: 4-Fumarylacetoacetate <=> Acetoacetate + Fumarate. Acetoacetate + Fumarate <=> 4-Fumarylacetoacetate + H2O (R01364, EC 3.7.1.2). Catalysed by fumarylacetoacetase: fah (307271177).

Reaction sequence 19 (genes listed for only part of it)
Step 1: Propanoyl-CoA <=> Propenoyl-CoA. Propanoyl-CoA + Oxygen <=> Propenoyl-CoA + Hydrogen peroxide (R12356, EC 1.3.3.6). Catalysed by acyl-CoA oxidase: acox1, acox3.
Step 2: Propenoyl-CoA <=> 3-Hydroxypropionyl-CoA. 3-Hydroxypropionyl-CoA <=> Propenoyl-CoA + H2O (R03045, EC 4.2.1.17). Catalysed by enoyl-CoA hydratase: echs1; enoyl-CoA hydratase / 3-hydroxyacyl-CoA dehydrogenase / 3,2-trans-enoyl-CoA isomerase: ehhadh; enoyl-CoA hydratase / long-chain 3-hydroxyacyl-CoA dehydrogenase: hadhab.
Step 3: 3-Hydroxypropionyl-CoA <=> 3-Hydroxypropanoate. 3-Hydroxypropanoate + CoA <=> 3-Hydroxypropionyl-CoA + H2O (R03158, EC 3.1.2.4). Catalysed by 3-hydroxyisobutyryl-CoA hydrolase: hibch (307258209).
Step 4: 3-Hydroxypropanoate <=> 3-Oxopropanoate. Reaction R01608.
Step 5: 3-Oxopropanoate <=> Acetyl-CoA. Reaction R00705 or R00706.

Reaction sequence 20 (genes listed for only part of it)
Step 1: Glycine + Lipoylprotein <=> [Protein]-S8-aminomethyldihydrolipoyllysine + CO2. Reaction R03425.
Step 2: [Protein]-S8-aminomethyldihydrolipoyllysine + Tetrahydrofolate <=> Dihydrolipoylprotein + 5,10-Methylenetetrahydrofolate + Ammonia (R04125, EC 2.1.2.10). Catalysed by glycine cleavage system T protein (aminomethyltransferase): amt (307252768).
Step 3: Dihydrolipoylprotein <=> Lipoylprotein. Dihydrolipoylprotein + NAD+ <=> Lipoylprotein + NADH + H+ (R03815, EC 1.8.1.4). Catalysed by dihydrolipoyl dehydrogenase: dld.
Step 4: From the substrate of step 2: Glycine + Tetrahydrofolate <=> Ammonia + 5,10-Methylenetetrahydrofolate. Glycine + Tetrahydrofolate + NAD+ <=> 5,10-Methylenetetrahydrofolate + Ammonia + CO2 + NADH + H+ (R01221, EC 1.4.1.27). Catalysed by dihydrolipoyl dehydrogenase: dld; glycine cleavage system T protein (aminomethyltransferase): amt.

Reaction sequence 21 (genes listed for only part of it)
Step 1: sn-Glycerol 3-phosphate <=> 1-Acyl-sn-glycerol 3-phosphate. Reaction R00851.
Step 2: 1-Acyl-sn-glycerol 3-phosphate <=> Phosphatidate. Phosphatidate + CoA <=> 1-Acyl-sn-glycerol 3-phosphate + Acyl-CoA (R02241, EC 2.3.1.51). Catalysed by lysocardiolipin and lysophospholipid acyltransferase: lclat1 (307261412); lysophosphatidic acid acyltransferase / lysophosphatidylinositol acyltransferase: agpat4 (307257461), agpat3 (307258172); lysophosphatidiate acyltransferase: agpat5 (307257462).
Step 3: Phosphatidate <=> 1,2-Diacyl-sn-glycerol. Phosphatidate + H2O <=> 1,2-Diacyl-sn-glycerol + Orthophosphate (R02239, EC 3.1.3.4). Catalysed by phospholipid phosphatase: plpp3 (307254029), plpp2b (307254661), LOC307255210 (307255210), LOC307261420 (307261420), ppap2d (307263112), LOC307264531 (307264531), plpp1a (307265220); phosphatidate phosphatase LPIN: lpin2 (307255728), LOC307265674 (307265674), LOC307267831 (307267831).
Step 4: 1,2-Diacyl-sn-glycerol <=> Triacylglycerol. Triacylglycerol + CoA <=> 1,2-Diacyl-sn-glycerol + Acyl-CoA (R02251, EC 2.3.1.20). Catalysed by diacylglycerol O-acyltransferase 2: dgat2 (307260754).

Reaction sequence 22 (genes listed for only part of it)
Step 1: 1D-myo-Inositol 1,3,4,5-tetrakisphosphate <=> 1D-myo-Inositol 1,3,4-trisphosphate. Reaction R03430.
Step 2: 1D-myo-Inositol 1,3,4-trisphosphate <=> D-myo-Inositol 3,4-bisphosphate. Reaction R03427.
Step 3: D-myo-Inositol 3,4-bisphosphate <=> 1D-myo-Inositol 3-phosphate. D-myo-Inositol 3,4-bisphosphate + H2O <=> 1D-myo-Inositol 3-phosphate + Orthophosphate (R04372, EC 3.1.3.66). Catalysed by inositol polyphosphate-4-phosphatase: inpp4aa (307258718), LOC307269646 (307269646).
Step 4: 1D-myo-Inositol 3-phosphate <=> myo-Inositol. 1D-myo-Inositol 3-phosphate + H2O <=> myo-Inositol + Orthophosphate (R01187, EC 3.1.3.25). Catalysed by myo-inositol-1(or 4)-monophosphatase: LOC307267463 (307267463), LOC307267923 (307267923), LOC307267924 (307267924), LOC307271013 (307271013).

Reaction sequence 23 (genes listed for only part of it)
Step 1: beta-D-Glucose 6-phosphate <=> D-Glucono-1,5-lactone 6-phosphate. Reaction R02736 or R10907.
Step 2: D-Glucono-1,5-lactone 6-phosphate <=> 6-Phospho-D-gluconate. Reaction R02035.
Step 3: 6-Phospho-D-gluconate <=> D-Ribulose 5-phosphate. 6-Phospho-D-gluconate + NADP+ <=> D-Ribulose 5-phosphate + CO2 + NADPH + H+ (R01528, EC 1.1.1.44). Catalysed by 6-phosphogluconate dehydrogenase: pgd (307253464). Alternatively: 6-Phospho-D-gluconate + NAD+ <=> D-Ribulose 5-phosphate + CO2 + NADH + H+ (R10221, EC 1.1.1.343). Catalysed by 6-phosphogluconate dehydrogenase: pgd.

Reaction sequence 24 (genes listed for only part of it)
Step 1: L-Glutamate <=> L-Glutamyl 5-phosphate. ATP + L-Glutamate <=> ADP + L-Glutamyl 5-phosphate (R00239, EC 2.7.2.11). Catalysed by delta-1-pyrroline-5-carboxylate synthetase: LOC307257128 (307257128), aldh18a1 (307266655).
Step 2: L-Glutamyl 5-phosphate <=> L-Glutamate 5-semialdehyde. L-Glutamate 5-semialdehyde + Orthophosphate + NADP+ <=> L-Glutamyl 5-phosphate + NADPH + H+ (R03313, EC 1.2.1.41). Catalysed by delta-1-pyrroline-5-carboxylate synthetase: LOC307257128, aldh18a1.
Step 3: L-Glutamate 5-semialdehyde <=> (S)-1-Pyrroline-5-carboxylate. L-Glutamate 5-semialdehyde <=> (S)-1-Pyrroline-5-carboxylate + H2O (R03314). Non-enzymatic.
Step 4: (S)-1-Pyrroline-5-carboxylate <=> L-Proline. Reaction R01251.

Reaction sequence 25 (genes listed for only part of it)
Step 1: D-Galactose <=> alpha-D-Galactose (R10619, EC 5.1.3.3). Catalysed by aldose 1-epimerase: galm (307259324).
Step 2: alpha-D-Galactose <=> alpha-D-Galactose 1-phosphate. Reaction R01092.
Step 3: alpha-D-Galactose 1-phosphate + UDP-glucose <=> UDP-alpha-D-galactose + D-Glucose 1-phosphate. Reaction R00955.
Step 4: UDP-alpha-D-galactose <=> UDP-glucose. UDP-glucose <=> UDP-alpha-D-galactose (R00291, EC 5.1.3.2). Catalysed by UDP-glucose 4-epimerase: gale (307261696).

Reaction sequence 26 (genes listed for only part of it)
Step 1: N-Acylsphingosine <=> Galactosylceramide. Reaction R01500.
Step 2: Galactosylceramide <=> Sulfatide. 3'-Phosphoadenylyl sulfate + Galactosylceramide <=> Adenosine 3',5'-bisphosphate + Sulfatide (R04017, EC 2.8.2.11). Catalysed by galactosylceramide sulfotransferase: gal3st1a (307267041).
Step 3: New starting compound: 1-Alkyl-2-acylglycerol <=> Galactosyl-1-alkyl-2-acylglycerol. Reaction R10804.
Step 4: Galactosyl-1-alkyl-2-acylglycerol <=> Seminolipid. 3'-Phosphoadenylyl sulfate + Galactosyl-1-alkyl-2-acylglycerol <=> Adenosine 3',5'-bisphosphate + Seminolipid (R10805, EC 2.8.2.11). Catalysed by galactosylceramide sulfotransferase: gal3st1a.

Reaction sequence 27 (genes listed for only part of it)
Step 1: Choline <=> Choline phosphate. ATP + Choline <=> ADP + Choline phosphate (R01021, EC 2.7.1.32). Catalysed by choline/ethanolamine kinase: chka.
Step 2: Choline phosphate <=> CDP-choline. CTP + Choline phosphate <=> Diphosphate + CDP-choline (R01890, EC 2.7.7.15). Catalysed by choline-phosphate cytidylyltransferase: pcyt1aa (307255653), LOC307261228 (307261228), pcyt1ba (307267480).
Step 3: CDP-choline <=> Phosphatidylcholine. Reaction R01321.

Further reactions
* Cholesterol <=> 7alpha-Hydroxycholesterol. Cholesterol + Oxygen + [Reduced NADPH---hemoprotein reductase] <=> 7alpha-Hydroxycholesterol + [Oxidized NADPH---hemoprotein reductase] + H2O (R01463, EC 1.14.14.23). Catalysed by cholesterol 7alpha-monooxygenase: cyp7a1 (307255960).
* (25R)-3alpha,7alpha,12alpha-Trihydroxy-5beta-cholestan-26-oyl-CoA <=> (25S)-3alpha,7alpha,12alpha-Trihydroxy-5beta-cholestan-26-oyl-CoA (R08734, EC 5.1.99.4). Catalysed by alpha-methylacyl-CoA racemase: amacr (307265573).
* 3alpha,7alpha,12alpha-Trihydroxy-5beta-24-oxocholestanoyl-CoA <=> Choloyl-CoA. Propanoyl-CoA + Choloyl-CoA <=> CoA + 3alpha,7alpha,12alpha-Trihydroxy-5beta-24-oxocholestanoyl-CoA (R03719, EC 2.3.1.176). Catalysed by sterol carrier protein 2: scp2a.
* (25R)-3alpha,7alpha-Dihydroxy-5beta-cholestanoyl-CoA <=> (25S)-3alpha,7alpha-Dihydroxy-5beta-cholestanoyl-CoA (R08739, EC 5.1.99.4). Catalysed by alpha-methylacyl-CoA racemase: amacr.
* 3alpha,7alpha-Dihydroxy-5beta-24-oxocholestanoyl-CoA <=> Chenodeoxycholoyl-CoA. Propanoyl-CoA + Chenodeoxycholoyl-CoA <=> CoA + 3alpha,7alpha-Dihydroxy-5beta-24-oxocholestanoyl-CoA (R04811, EC 2.3.1.176). Catalysed by sterol carrier protein 2: scp2a.
* Propanoyl-CoA <=> (S)-Methylmalonyl-CoA. ATP + Propanoyl-CoA + HCO3- <=> ADP + Orthophosphate + (S)-Methylmalonyl-CoA (R01859, EC 6.4.1.3). Catalysed by propionyl-CoA carboxylase beta subunit: pccb (307261404).
* (R)-Methylmalonyl-CoA <=> Succinyl-CoA (R00833, EC 5.4.99.2). Catalysed by methylmalonyl-CoA mutase: mmut (307266214).
* (3S)-Citramalyl-CoA <=> Acetyl-CoA + Pyruvate (R00237, EC 4.1.3.25). Catalysed by (S)-citramalyl-CoA lyase: clybl (307258987).
* 14-Demethyllanosterol <=> 4alpha-Methylzymosterol-4-carboxylate. 14-Demethyllanosterol + 6 Ferrocytochrome b5 + 3 Oxygen + 6 H+ <=> 4alpha-Methylzymosterol-4-carboxylate + 6 Ferricytochrome b5 + 4 H2O (R07509, EC 1.14.18.9). Catalysed by methylsterol monooxygenase: msmo1 (307252372).
* 4alpha-Methylzymosterol <=> 4alpha-Carboxy-5alpha-cholesta-8,24-dien-3beta-ol. 4alpha-Methylzymosterol + 6 Ferrocytochrome b5 + 3 Oxygen + 6 H+ <=> 4alpha-Carboxy-5alpha-cholesta-8,24-dien-3beta-ol + 6 Ferricytochrome b5 + 4 H2O (R12403, EC 1.14.18.9). Catalysed by methylsterol monooxygenase: msmo1.
* OPC8-CoA <=> trans-2-Enoyl-OPC8-CoA. OPC8-CoA + FAD <=> trans-2-Enoyl-OPC8-CoA + FADH2 (R07888, EC 1.3.3.6). Catalysed by acyl-CoA oxidase: acox1, acox3.
* OPC6-CoA <=> trans-2-Enoyl-OPC6-CoA. OPC6-CoA + FAD <=> trans-2-Enoyl-OPC6-CoA + FADH2 (R07892, EC 1.3.3.6). Catalysed by acyl-CoA oxidase: acox1, acox3.
* OPC4-CoA <=> trans-2-Enoyl-OPC4-CoA. OPC4-CoA + FAD <=> trans-2-Enoyl-OPC4-CoA + FADH2 (R07896, EC 1.3.3.6). Catalysed by acyl-CoA oxidase: acox1, acox3.
* N-Acetyl-D-glucosaminyldiphosphodolichol <=> N,N'-Chitobiosyldiphosphodolichol. UDP-N-acetyl-D-glucosamine + N-Acetyl-D-glucosaminyldiphosphodolichol <=> UDP + N,N'-Chitobiosyldiphosphodolichol (R05970, EC 2.4.1.141). Catalysed by beta-1,4-N-acetylglucosaminyltransferase: LOC307256852 (307256852).
* (GlcNAc)2 (Man)1 (PP-Dol)1 <=> (GlcNAc)2 (Man)2 (PP-Dol)1. GDP-D-mannose + G00003 <=> GDP + G00004 (R05973, EC 2.4.1.132). Catalysed by alpha-1,3/alpha-1,6-mannosyltransferase: alg2 (307260104).
* (GlcNAc)2 (Man)2 (PP-Dol)1 <=> (GlcNAc)2 (Man)3 (PP-Dol)1. GDP-D-mannose + G00004 <=> GDP + G00005 (R06238, EC 2.4.1.257). Catalysed by alpha-1,3/alpha-1,6-mannosyltransferase: alg2.
* (GlcNAc)2 (Man)3 (PP-Dol)1 <=> (GlcNAc)2 (Man)4 (PP-Dol)1. G00005 + GDP-D-mannose <=> G10526 + GDP (R06127, EC 2.4.1.131). Catalysed by alpha-1,2-mannosyltransferase: alg11 (307269820).
* (GlcNAc)2 (Man)4 (PP-Dol)1 <=> (GlcNAc)2 (Man)5 (PP-Dol)1. G10526 + GDP-D-mannose <=> G00006 + GDP (R06128, EC 2.4.1.131). Catalysed by alpha-1,2-mannosyltransferase: alg11.
* (GlcNAc)2 (Man)6 (PP-Dol)1 <=> (GlcNAc)2 (Man)7 (PP-Dol)1. Dolichyl phosphate D-mannose + G10595 <=> Dolichyl phosphate + G10596 (R06259, EC 2.4.1.259). Catalysed by alpha-1,2-mannosyltransferase: alg9 (307260942).
* (GlcNAc)2 (Man)7 (PP-Dol)1 <=> (GlcNAc)2 (Man)8 (PP-Dol)1. Dolichyl phosphate D-mannose + G10596 <=> Dolichyl phosphate + G10597 (R06260, EC 2.4.1.260). Catalysed by alpha-1,6-mannosyltransferase: alg12 (307268155).
* (GlcNAc)2 (Man)8 (PP-Dol)1 <=> (GlcNAc)2 (Man)9 (PP-Dol)1. Dolichyl phosphate D-mannose + G10597 <=> Dolichyl phosphate + G00007 (R06261, EC 2.4.1.261). Catalysed by alpha-1,2-mannosyltransferase: alg9.
* Dolichyl phosphate <=> Dolichyl beta-D-glucosyl phosphate. UDP-glucose + Dolichyl phosphate <=> UDP + Dolichyl beta-D-glucosyl phosphate (R01005, EC 2.4.1.117). Catalysed by dolichyl-phosphate beta-glucosyltransferase: alg5 (307260817).
* Pyruvate <=> Oxaloacetate. ATP + Pyruvate + HCO3- <=> ADP + Orthophosphate + Oxaloacetate (R00344, EC 6.4.1.1). Catalysed by pyruvate carboxylase: pcxb (307269170).
* Citrate <=> Acetyl-CoA. ATP + Citrate + CoA <=> ADP + Orthophosphate + Acetyl-CoA + Oxaloacetate (R00352, EC 2.3.3.8). Catalysed by ATP citrate (pro-S)-lyase: aclya (307262731), LOC307266649 (307266649).
* 2-Oxoglutarate <=> L-Glutamate. L-Glutamate + NADP+ + H2O <=> 2-Oxoglutarate + Ammonia + NADPH + H+ (R00248, EC 1.4.1.3). Catalysed by glutamate dehydrogenase (NAD(P)+): LOC307257472 (307257472), glud1b (307266650).
* D-Erythrose 4-phosphate + Glycerone phosphate <=> Sedoheptulose 1,7-bisphosphate. Sedoheptulose 1,7-bisphosphate <=> Glycerone phosphate + D-Erythrose 4-phosphate (R01829, EC 4.1.2.13). Catalysed by fructose-bisphosphate aldolase, class I: aldob, aldocb, LOC307262686, aldoab, LOC307271346.
* 7,8-Dihydroneopterin 3'-triphosphate <=> 7,8-Dihydroneopterin. 7,8-Dihydroneopterin 3'-triphosphate + 3 H2O <=> 7,8-Dihydroneopterin + 3 Orthophosphate (R04620, EC 3.1.3.1). Catalysed by alkaline phosphatase: alpl (307248830).
* S-Methyl-5-thio-D-ribose 1-phosphate <=> S-Methyl-5-thio-D-ribulose 1-phosphate (R04420, EC 5.3.1.23). Catalysed by methylthioribose-1-phosphate isomerase: mri1 (307252329).
* 4-Methylthio-2-oxobutanoic acid <=> L-Methionine. 4-Methylthio-2-oxobutanoic acid + L-Glutamate <=> L-Methionine + 2-Oxoglutarate (R07396, EC 2.6.1.5). Catalysed by tyrosine aminotransferase: tat.
* 5-Phosphoribosylamine <=> 5'-Phosphoribosylglycinamide. ATP + 5-Phosphoribosylamine + Glycine <=> ADP + Orthophosphate + 5'-Phosphoribosylglycinamide (R04144, EC 6.3.4.13). Catalysed by phosphoribosylamine--glycine ligase / phosphoribosylglycinamide formyltransferase / phosphoribosylformylglycinamidine cyclo-ligase: gart (307269945).
* 5'-Phosphoribosylglycinamide <=> 5'-Phosphoribosyl-N-formylglycinamide. 10-Formyltetrahydrofolate + 5'-Phosphoribosylglycinamide <=> Tetrahydrofolate + 5'-Phosphoribosyl-N-formylglycinamide (R04325, EC 2.1.2.2). Catalysed by phosphoribosylamine--glycine ligase / phosphoribosylglycinamide formyltransferase / phosphoribosylformylglycinamidine cyclo-ligase: gart.
* 5'-Phosphoribosyl-N-formylglycinamide <=> 2-(Formamido)-N1-(5'-phosphoribosyl)acetamidine. ATP + 5'-Phosphoribosyl-N-formylglycinamide + L-Glutamine + H2O <=> ADP + Orthophosphate + 2-(Formamido)-N1-(5'-phosphoribosyl)acetamidine + L-Glutamate (R04463, EC 6.3.5.3). Catalysed by phosphoribosylformylglycinamidine synthase: pfas (307254769).
* 2-(Formamido)-N1-(5'-phosphoribosyl)acetamidine <=> Aminoimidazole ribotide. ATP + 2-(Formamido)-N1-(5'-phosphoribosyl)acetamidine <=> ADP + Orthophosphate + Aminoimidazole ribotide (R04208, EC 6.3.3.1). Catalysed by phosphoribosylamine--glycine ligase / phosphoribosylglycinamide formyltransferase / phosphoribosylformylglycinamidine cyclo-ligase: gart.
* (S)-3-Hydroxy-3-methylglutaryl-CoA <=> (R)-Mevalonate. (R)-Mevalonate + CoA + 2 NADP+ <=> (S)-3-Hydroxy-3-methylglutaryl-CoA + 2 NADPH + 2 H+ (R02082, EC 1.1.1.34). Catalysed by hydroxymethylglutaryl-CoA reductase (NADPH): hmgcra (307264375).
* (R)-Mevalonate <=> (R)-5-Phosphomevalonate. ATP + (R)-Mevalonate <=> ADP + (R)-5-Phosphomevalonate (R02245, EC 2.7.1.36). Catalysed by mevalonate kinase: mvk (307262289).
* (Man)1 (Ser/Thr)1 <=> (GlcNAc)1 (Man)1 (Ser/Thr)1. UDP-N-acetyl-D-glucosamine + G13027 <=> UDP + G13087 (R11407, EC 2.4.1.312). Catalysed by protein O-mannose beta-1,4-N-acetylglucosaminyltransferase: pomgnt2 (307259466).
* (GlcNAc)1 (Man)1 (Ser/Thr)1 <=> O-mannose core M3. G13087 + UDP-N-acetyl-D-galactosamine <=> O-mannose core M3 + UDP (R12292, EC 2.4.1.313). Catalysed by beta-1,3-N-acetylgalactosaminyltransferase 2: b3galnt2 (307257216).
* (GalNAc)1 (GlcNAc)1 (Man)1 (Rib-ol)2 (Xyl)1 (P)3 (Ser/Thr)1 <=> (GalNAc)1 (GlcA)1 (GlcNAc)1 (Man)1 (Rib-ol)2 (Xyl)1 (P)3 (Ser/Thr)1. G13095 + UDP-D-glucuronate <=> G13096 + UDP (R12296, EC 2.4.1.-). Catalysed by beta-1,4-glucuronyltransferase 1: b4gat1 (307268908).
* (GalNAc)1 (GlcA)1 (GlcNAc)1 (Man)1 (Rib-ol)2 (Xyl)1 (P)3 (Ser/Thr)1 <=> (GalNAc)1 (GlcA)1 (GlcNAc)1 (Man)1 (Rib-ol)2 (Xyl)2 (P)3 (Ser/Thr)1. G13096 + UDP-D-xylose <=> G13097 + UDP (R12297, EC 2.4.2.-). Catalysed by glycosyltransferase-like protein LARGE: large2 (307253040), large1 (307268211).
* (GalNAc)1 (GlcA)1 (GlcNAc)1 (Man)1 (Rib-ol)2 (Xyl)2 (P)3 (Ser/Thr)1 <=> (GalNAc)1 (GlcA)2 (GlcNAc)1 (Man)1 (Rib-ol)2 (Xyl)2 (P)3 (Ser/Thr)1. G13097 + UDP-D-glucuronate <=> G13098 + UDP (R12298, EC 2.4.1.-). Catalysed by glycosyltransferase-like protein LARGE: large2, large1.
* L-2-Aminoadipate <=> 2-Oxoadipate. L-2-Aminoadipate + 2-Oxoglutarate <=> 2-Oxoadipate + L-Glutamate (R01939, EC 2.6.1.39). Catalysed by kynurenine/2-aminoadipate aminotransferase: aadat (307269582).
* L-Serine <=> Hydroxypyruvate. L-Serine + Glyoxylate <=> Hydroxypyruvate + Glycine (R00588, EC 2.6.1.45). Catalysed by alanine-glyoxylate transaminase / serine-glyoxylate transaminase / serine-pyruvate transaminase: agxta (307254350), agxtb (307255217).
* Hydroxypyruvate <=> D-Glycerate. D-Glycerate + NAD+ <=> Hydroxypyruvate + NADH + H+ (R01388, EC 1.1.1.81). Catalysed by glyoxylate/hydroxypyruvate reductase: grhprb (307252098), grhpra (307256107).
* L-Glutamate <=> L-Glutamyl-tRNA(Glu). tRNA(Glu) + L-Glutamate + ATP <=> L-Glutamyl-tRNA(Glu) + Diphosphate + AMP (R05578, EC 6.1.1.17). Catalysed by glutamyl-tRNA synthetase: ears2 (307252406).
* Porphobilinogen <=> Hydroxymethylbilane. 4 Porphobilinogen + H2O <=> Hydroxymethylbilane + 4 Ammonia (R00084, EC 2.5.1.61). Catalysed by hydroxymethylbilane synthase: LOC307270257 (307270257).
* Hydroxymethylbilane <=> Uroporphyrinogen III. Hydroxymethylbilane <=> Uroporphyrinogen III + H2O (R03165, EC 4.2.1.75). Catalysed by uroporphyrinogen-III synthase: uros (307266965).
* Uroporphyrinogen III <=> Coproporphyrinogen III. Uroporphyrinogen III <=> Coproporphyrinogen III + 4 CO2 (R03197, EC 4.1.1.37). Catalysed by uroporphyrinogen decarboxylase: urod (307255176).
* Glyoxylate + L-Glutamate <=> 2-Oxoglutarate + Glycine. Glycine + 2-Oxoglutarate <=> Glyoxylate + L-Glutamate (R00372, EC 2.6.1.44). Catalysed by alanine-glyoxylate transaminase / serine-glyoxylate transaminase / serine-pyruvate transaminase: agxta, agxtb.
* Glyoxylate <=> Glycine. L-Alanine + Glyoxylate <=> Pyruvate + Glycine (R00369, EC 2.6.1.44). Catalysed by alanine-glyoxylate transaminase / serine-glyoxylate transaminase / serine-pyruvate transaminase: agxta, agxtb.
* Hydroxypyruvate <=> D-Glycerate. D-Glycerate + NADP+ <=> Hydroxypyruvate + NADPH + H+ (R01392, EC 1.1.1.79, 1.1.1.81). Catalysed by glyoxylate/hydroxypyruvate reductase: grhprb, grhpra.
* Malonyl-[acp] methyl ester <=> 3-Ketoglutaryl-[acp] methyl ester. Malonyl-[acp] methyl ester + Malonyl-[acyl-carrier protein] <=> 3-Ketoglutaryl-[acp] methyl ester + CO2 + Acyl-carrier protein (R10115, EC 2.3.1.179). Catalysed by 3-oxoacyl-[acyl-carrier-protein] synthase II: oxsm.
* Glutaryl-[acp] methyl ester <=> 3-Ketopimeloyl-[acp] methyl ester. Glutaryl-[acp] methyl ester + Malonyl-[acyl-carrier protein] <=> 3-Ketopimeloyl-[acp] methyl ester + CO2 + Acyl-carrier protein (R10119, EC 2.3.1.179). Catalysed by 3-oxoacyl-[acyl-carrier-protein] synthase II: oxsm.
* Dodecanoyl-[acyl-carrier protein] <=> Dodecanoic acid. Dodecanoyl-[acyl-carrier protein] + H2O <=> Acyl-carrier protein + Dodecanoic acid (R04014, EC 3.1.2.21). Catalysed by medium-chain acyl-[acyl-carrier-protein] hydrolase: olah (307263801).
* Uridine <=> alpha-D-Ribose 1-phosphate. Uridine + Orthophosphate <=> Uracil + alpha-D-Ribose 1-phosphate (R01876, EC 2.4.2.3). Catalysed by uridine phosphorylase: upp2 (307258487), upp1 (307259399).
* Riboflavin <=> FMN. ATP + Riboflavin <=> ADP + FMN (R00549, EC 2.7.1.26). Catalysed by riboflavin kinase: rfk (307267102).
* FMN <=> FAD. ATP + FMN <=> Diphosphate + FAD (R00161, EC 2.7.7.2). Catalysed by FAD synthetase: flad1 (307259154).
* 1-Phosphatidyl-D-myo-inositol <=> (GlcNAc)1 (Ino-P)1. UDP-N-acetyl-D-glucosamine + 1-Phosphatidyl-D-myo-inositol <=> UDP + G00143 (R05916, EC 2.4.1.198). Catalysed by phosphatidylinositol N-acetylglucosaminyltransferase subunit A: piga (307259034); phosphatidylinositol N-acetylglucosaminyltransferase subunit H: pigh (307266021); phosphatidylinositol N-acetylglucosaminyltransferase subunit C: pigc (307254401); phosphatidylinositol N-acetylglucosaminyltransferase subunit Q: pigq (307263246).
* (GlcN)1 (Ino(acyl)-P)1 (Man)1 <=> (GlcN)1 (Ino(acyl)-P)1 (Man)2. G00146 + Dolichyl phosphate D-mannose <=> G13128 + Dolichyl phosphate (R12350, EC 2.4.1.-). Catalysed by GPI mannosyltransferase 2: pigv (307259236).
* (GlcN)1 (Ino(acyl)-P)1 (Man)2 <=> (GlcN)1 (Ino(acyl)-P)1 (Man)2 (EtN)1 (P)1. G13128 + Phosphatidylethanolamine <=> G00148 + 1,2-Diacyl-sn-glycerol (R12351, EC 2.7.-.-). Catalysed by GPI ethanolamine phosphate transferase 1: pign (307267440).
* (GlcN)1 (Ino(acyl)-P)1 (Man)3 (EtN)1 (P)1 <=> (GlcN)1 (Ino(acyl)-P)1 (Man)3 (EtN)2 (P)2. Phosphatidylethanolamine + G00149 <=> 1,2-Diacyl-sn-glycerol + G13044 (R08107, EC 2.7.-.-). Catalysed by GPI ethanolamine phosphate transferase 2/3 subunit F: pigf (307266968).
* (GlcN)1 (Ino(acyl)-P)1 (Man)3 (EtN)2 (P)2 <=> (GlcN)1 (Ino(acyl)-P)1 (Man)3 (EtN)3 (P)3. Phosphatidylethanolamine + G13044 <=> 1,2-Diacyl-sn-glycerol + G13152 (R12702, EC 2.7.-.-). Catalysed by GPI ethanolamine phosphate transferase 2/3 subunit F: pigf.
* UDP-glucose <=> UDP-glucuronate. UDP-glucose + H2O + 2 NAD+ <=> UDP-glucuronate + 2 NADH + 2 H+ (R00286, EC 1.1.1.22). Catalysed by UDPglucose 6-dehydrogenase: ugdh (307252438).
* D-Glucuronate <=> L-Gulonate. L-Gulonate + NADP+ <=> D-Glucuronate + NADPH + H+ (R01481, EC 1.1.1.2). Catalysed by alcohol dehydrogenase (NADP+): akr1a1b (307254876), akr1a1a (307258528).
* D-Xylulose <=> D-Xylulose 5-phosphate. ATP + D-Xylulose <=> ADP + D-Xylulose 5-phosphate (R01639, EC 2.7.1.17). Catalysed by xylulokinase: xylb (307267626).
* L-Cystathionine <=> L-Homocysteine. L-Cystathionine + H2O <=> L-Homocysteine + Ammonia + Pyruvate (R01286, EC 4.4.1.13). Catalysed by kynurenine---oxoglutarate transaminase / cysteine-S-conjugate beta-lyase / glutamine---phenylpyruvate transaminase: LOC307254100 (307254100), kyat1 (307264722).
* (GlcNAc)3 (Man)3 (Asn)1 <=> (GlcNAc)4 (Man)3 (Asn)1. UDP-N-acetyl-D-glucosamine + G00014 <=> UDP + G00015 (R05985, EC 2.4.1.143). Catalysed by alpha-1,6-mannosyl-glycoprotein beta-1,2-N-acetylglucosaminyltransferase: mgat2 (307265779).
* (GlcNAc)6 (Man)3 (Asn)1 <=> (GlcNAc)7 (Man)3 (Asn)1. UDP-N-acetyl-D-glucosamine + G00021 <=> UDP + G00022 (R05992, EC 2.4.1.201). Catalysed by alpha-1,3-mannosylglycoprotein beta-1,4-N-acetylglucosaminyltransferase C: LOC307250970 (307250970), mgat4c (307251261), LOC307251292 (307251292).
* (GlcNAc)4 (Man)3 (Asn)1 <=> Core fucose. GDP-L-fucose + G00015 <=> GDP + Core fucose (R05988, EC 2.4.1.68). Catalysed by glycoprotein 6-alpha-L-fucosyltransferase: fut8b (307266384).
* Core fucose <=> (Gal)2 (GlcNAc)4 (LFuc)1 (Man)3 (Asn)1. 2 UDP-D-galactose + Core fucose <=> 2 UDP + G00017 (R05989, EC 2.4.1.38). Catalysed by beta-1,4-galactosyltransferase 2: b4galt2 (307255581); beta-1,4-galactosyltransferase 3: b4galt3 (307252982), LOC307259492 (307259492).
* Heparan sulfate <=> (GlcA)2 (GlcN)1 (GlcNAc)1 (LIdoA)1 (S)4. Heparan sulfate + H2O <=> Heparan sulfate + G13034 (R07811, EC 3.2.1.-). Catalysed by heparanase 2: hpse2 (307257261).
* (GlcA)2 (GlcN)1 (GlcNAc)1 (LIdoA)1 (S)3 <=> (GlcA)2 (GlcN)1 (GlcNAc)1 (S)3. G13035 + H2O <=> G13036 + L-Iduronic acid (R07813, EC 3.2.1.76). Catalysed by L-iduronidase: idua (307268198).
* (GlcA)2 (GlcN)1 (GlcNAc)1 (S)2 <=> (GlcA)2 (GlcNAc)2 (S)2. Acetyl-CoA + G13037 <=> CoA + G13038 (R07815, EC 2.3.1.78). Catalysed by heparan-alpha-glucosaminide N-acetyltransferase: hgsnat (307251381).
* (GlcA)1 (GlcNAc)1 (S)1 <=> (GlcA)1 (GlcNAc)1. G09660 + H2O <=> G02632 + Sulfate (R07819, EC 3.1.6.14). Catalysed by N-acetylglucosamine-6-sulfatase: gnsb (307264731), gnsa (307268290).
* 5-Carboxy-2-pentenoyl-CoA <=> (3S)-3-Hydroxyadipyl-CoA. 5-Carboxy-2-pentenoyl-CoA + H2O <=> (3S)-3-Hydroxyadipyl-CoA (R06942, EC 4.2.1.17). Catalysed by enoyl-CoA hydratase: echs1; enoyl-CoA hydratase / 3-hydroxyacyl-CoA dehydrogenase / 3,2-trans-enoyl-CoA isomerase: ehhadh; enoyl-CoA hydratase / long-chain 3-hydroxyacyl-CoA dehydrogenase: hadhab.
* (3S)-3-Hydroxyadipyl-CoA <=> 3-Oxoadipyl-CoA. (3S)-3-Hydroxyadipyl-CoA + NAD+ <=> 3-Oxoadipyl-CoA + NADH + H+ (R06941, EC 1.1.1.35). Catalysed by enoyl-CoA hydratase / 3-hydroxyacyl-CoA dehydrogenase / 3,2-trans-enoyl-CoA isomerase: ehhadh.
* Nicotinate D-ribonucleotide <=> Deamino-NAD+. ATP + Nicotinate D-ribonucleotide <=> Diphosphate + Deamino-NAD+ (R03005, EC 2.7.7.1, 2.7.7.18). Catalysed by nicotinamide mononucleotide adenylyltransferase: nmnat2 (307254986).
* Deamino-NAD+ <=> NAD+. ATP + Deamino-NAD+ + L-Glutamine + H2O <=> AMP + Diphosphate + NAD+ + L-Glutamate (R00257, EC 6.3.5.1). Catalysed by NAD+ synthase (glutamine-hydrolysing): nadsyn1 (307254584).
* 2-Polyprenyl-3-methyl-6-methoxy-1,4-benzoquinone <=> 2-Polyprenyl-3-methyl-5-hydroxy-6-methoxy-1,4-benzoquinone. 2-Polyprenyl-3-methyl-6-methoxy-1,4-benzoquinone + NADH + Oxygen <=> 2-Polyprenyl-3-methyl-5-hydroxy-6-methoxy-1,4-benzoquinone + NAD+ + H2O (R13408, EC 1.14.13.253). Catalysed by 3-demethoxyubiquinone 3-hydroxylase (NADH): coq7 (307251740).
* ADP <=> dADP. dADP + Thioredoxin disulfide + H2O <=> Thioredoxin + ADP (R02017, EC 1.17.4.1). Catalysed by ribonucleoside-diphosphate reductase subunit M2: rrm2b (307264587), rrm2 (307266081), LOC307266082 (307266082).
* GDP <=> dGDP. dGDP + Thioredoxin disulfide + H2O <=> GDP + Thioredoxin (R02019, EC 1.17.4.1). Catalysed by ribonucleoside-diphosphate reductase subunit M2: rrm2b, rrm2, LOC307266082.
* CDP <=> dCDP. dCDP + Thioredoxin disulfide + H2O <=> Thioredoxin + CDP (R02024, EC 1.17.4.1). Catalysed by ribonucleoside-diphosphate reductase subunit M2: rrm2b, rrm2, LOC307266082.
* UDP <=> dUDP. dUDP + Thioredoxin disulfide + H2O <=> Thioredoxin + UDP (R02018, EC 1.17.4.1). Catalysed by ribonucleoside-diphosphate reductase subunit M2: rrm2b, rrm2, LOC307266082.
* 4-Methyl-2-oxopentanoate + Thiamin diphosphate <=> 3-Methyl-1-hydroxybutyl-ThPP + CO2 (R07601, EC 1.2.4.4). Catalysed by 2-oxoisovalerate dehydrogenase E1 component subunit alpha: bckdha (307269673).

Name of this pathway: Metabolic pathways - Ammodytes marinus (lesser sand-eel)
KEGG pathway ammm01100
